Valine, leucine and isoleucine biosynthesis - Brucella canis Oliveri
KEGG pathway bol00290
Organism: Brucella canis Oliveri (Prokaryotes > Bacteria > Alphaproteobacteria > Brucella)
Derived from the reference map by orthology, which does not show that the pathway is active here.
Class: Metabolism > Amino acid metabolism

[Valine/isoleucine biosynthesis, pyruvate => valine / 2-oxobutanoate => isoleucine (module M00019, complete in this genome)]
(1) Pyruvate => (S)-2-Acetolactate. (S)-2-Acetolactate + CO2 <=> 2 Pyruvate (R00226, EC 2.2.1.6). Catalysed by acetolactate synthase I/II/III large subunit: ilvB (BCOUA_I1389), BCOUA_II0945; acetolactate synthase I/III small subunit: ilvN (BCOUA_I1388).
(2) (S)-2-Acetolactate <=> 3-Hydroxy-3-methyl-2-oxobutanoic acid (R05071, EC 1.1.1.86). Catalysed by ketol-acid reductoisomerase: ilvC (BCOUA_I1380).
(3) 3-Hydroxy-3-methyl-2-oxobutanoic acid <=> (R)-2,3-Dihydroxy-3-methylbutanoate. (R)-2,3-Dihydroxy-3-methylbutanoate + NADP+ <=> 3-Hydroxy-3-methyl-2-oxobutanoic acid + NADPH + H+ (R04440, EC 1.1.1.86). Catalysed by ketol-acid reductoisomerase: ilvC.
  Alternative to steps 2-3: (S)-2-Acetolactate => (R)-2,3-Dihydroxy-3-methylbutanoate. (R)-2,3-Dihydroxy-3-methylbutanoate + NADP+ <=> (S)-2-Acetolactate + NADPH + H+ (R04439, EC 1.1.1.86). Catalysed by ketol-acid reductoisomerase: ilvC.
(4) (R)-2,3-Dihydroxy-3-methylbutanoate => 3-Methyl-2-oxobutanoic acid. (R)-2,3-Dihydroxy-3-methylbutanoate <=> 3-Methyl-2-oxobutanoic acid + H2O (R04441, EC 4.2.1.9). Catalysed by dihydroxy-acid dehydratase: ilvD (BCOUA_I0099).
(5) 3-Methyl-2-oxobutanoic acid => L-Valine. L-Valine + 2-Oxoglutarate <=> 3-Methyl-2-oxobutanoic acid + L-Glutamate (R01214, EC 2.6.1.42). Catalysed by branched-chain amino acid aminotransferase: BCOUA_II0667.
(6) New starting compound: 2-Oxobutanoate => (S)-2-Aceto-2-hydroxybutanoate. Pyruvate + 2-Oxobutanoate <=> (S)-2-Aceto-2-hydroxybutanoate + CO2 (R08648, EC 2.2.1.6). Catalysed by acetolactate synthase I/II/III large subunit: ilvB, BCOUA_II0945; acetolactate synthase I/III small subunit: ilvN.
(7) (S)-2-Aceto-2-hydroxybutanoate <=> (R)-3-Hydroxy-3-methyl-2-oxopentanoate (R05069, EC 1.1.1.86). Catalysed by ketol-acid reductoisomerase: ilvC.
(8) (R)-3-Hydroxy-3-methyl-2-oxopentanoate <=> (R)-2,3-Dihydroxy-3-methylpentanoate. (R)-2,3-Dihydroxy-3-methylpentanoate + NADP+ <=> (R)-3-Hydroxy-3-methyl-2-oxopentanoate + NADPH + H+ (R05068, EC 1.1.1.86). Catalysed by ketol-acid reductoisomerase: ilvC.
(9) (R)-2,3-Dihydroxy-3-methylpentanoate => (S)-3-Methyl-2-oxopentanoic acid. (R)-2,3-Dihydroxy-3-methylpentanoate <=> (S)-3-Methyl-2-oxopentanoic acid + H2O (R05070, EC 4.2.1.9). Catalysed by dihydroxy-acid dehydratase: ilvD.
(10) (S)-3-Methyl-2-oxopentanoic acid => L-Isoleucine. L-Isoleucine + 2-Oxoglutarate <=> (S)-3-Methyl-2-oxopentanoic acid + L-Glutamate (R02199, EC 2.6.1.42). Catalysed by branched-chain amino acid aminotransferase: BCOUA_II0667.

[Leucine biosynthesis, 2-oxoisovalerate => 2-oxoisocaproate (module M00432, complete in this genome)]
(1) 3-Methyl-2-oxobutanoic acid + Acetyl-CoA => alpha-Isopropylmalate. alpha-Isopropylmalate + CoA <=> Acetyl-CoA + 3-Methyl-2-oxobutanoic acid + H2O (R01213, EC 2.3.3.13). Catalysed by 2-isopropylmalate synthase: BCOUA_I0679, leuA (BCOUA_I1566).
(2) alpha-Isopropylmalate <=> (2R,3S)-3-Isopropylmalate. alpha-Isopropylmalate <=> 2-Isopropylmaleate + H2O (R03968, EC 4.2.1.33). Catalysed by 3-isopropylmalate/(R)-2-methylmalate dehydratase large subunit: leuC (BCOUA_I1906); 3-isopropylmalate/(R)-2-methylmalate dehydratase small subunit: leuD (BCOUA_II0883). Then: (2R,3S)-3-Isopropylmalate <=> 2-Isopropylmaleate + H2O (R04001, EC 4.2.1.33). Catalysed by 3-isopropylmalate/(R)-2-methylmalate dehydratase large subunit: leuC; 3-isopropylmalate/(R)-2-methylmalate dehydratase small subunit: leuD.
(3) (2R,3S)-3-Isopropylmalate => 4-Methyl-2-oxopentanoate. (2R,3S)-3-Isopropylmalate + NAD+ <=> (2S)-2-Isopropyl-3-oxosuccinate + NADH + H+ (R04426, EC 1.1.1.85). Catalysed by 3-isopropylmalate dehydrogenase: leuB (BCOUA_II0890). Then: 4-Methyl-2-oxopentanoate + CO2 <=> (2S)-2-Isopropyl-3-oxosuccinate (R01652). Non-enzymatic.

[Isoleucine biosynthesis, pyruvate => 2-oxobutanoate (module M00535, partly present)]
(1) Pyruvate => (R)-2-Methylmalate. Reaction R07399. No gene is listed for this step.
(2) (R)-2-Methylmalate => 2-Methylmaleate. (R)-2-Methylmalate <=> 2-Methylmaleate + H2O (R03896, EC 4.2.1.35). Catalysed by 3-isopropylmalate/(R)-2-methylmalate dehydratase large subunit: leuC; 3-isopropylmalate/(R)-2-methylmalate dehydratase small subunit: leuD.
(3) 2-Methylmaleate => D-erythro-3-Methylmalate. 2-Methylmaleate + H2O <=> D-erythro-3-Methylmalate (R03898, EC 4.2.1.35). Catalysed by 3-isopropylmalate/(R)-2-methylmalate dehydratase large subunit: leuC; 3-isopropylmalate/(R)-2-methylmalate dehydratase small subunit: leuD.
(4) D-erythro-3-Methylmalate => 2-Oxobutanoate. 2-Oxobutanoate + CO2 + NADH + H+ <=> D-erythro-3-Methylmalate + NAD+ (R00994, EC 1.1.1.85). Catalysed by 3-isopropylmalate dehydrogenase: leuB.

[Further reactions]
  L-Threonine => 2-Oxobutanoate. L-Threonine <=> 2-Oxobutanoate + Ammonia (R00996, EC 4.3.1.19). Catalysed by threonine dehydratase: BCOUA_I1051.
  L-Leucine <=> 4-Methyl-2-oxopentanoate. L-Leucine + 2-Oxoglutarate <=> 4-Methyl-2-oxopentanoate + L-Glutamate (R01090, EC 2.6.1.42). Catalysed by branched-chain amino acid aminotransferase: BCOUA_II0667.

[Modules complete in this genome]
  Valine/isoleucine biosynthesis, pyruvate => valine / 2-oxobutanoate => isoleucine (M00019)
  Isoleucine biosynthesis, threonine => 2-oxobutanoate => isoleucine (M00570)
  Leucine biosynthesis, 2-oxoisovalerate => 2-oxoisocaproate (M00432)
